One subsystem of iBsu1147 (felipeg210303/GEMcompare), a genome-scale metabolic model of Bacillus subtilis subsp. subtilis str. 168: 4 reactions and 6 genes.
The model file names no subsystems; reactions are grouped by the subsystem or pathway that their identifiers have in BiGG, VMH, KEGG or MetaCyc, so a group may be only a fragment of its pathway.

reaction | equation | compartment | EC | gene rule | PMID
Oxalate decarboxylase (EC 4.1.1.2) | H+ + Oxalate -> CO2 + Formate | cytosol | 4.1.1.2 | oxdD [BSU18670] or oxdC [BSU33240] | -
Glyoxylate reductase (EC 1.1.1.26)|Glyoxylate reductase (EC 1.1.1.79)|Hydroxypyruvate reductase (EC 1.1.1.81) | Glycolate + NAD+ <-> Glyoxylate + H+ + NADH | cytosol | 1.1.1.26, 1.1.1.79, 1.1.1.81 | yvcT [BSU34680] | -
Glycerate kinase (EC 2.7.1.31) | ATP + D-Glycerate -> 3-Phospho-D-glycerate + ADP | cytosol | 2.7.1.31 | glxK [BSU40040] | -
Delta-1-pyrroline-5-carboxylate dehydrogenase (EC 1.5.1.12) | 4-Hydroxy-L-glutamate + 2 H+ + NADH <-> L-4-Hydroxyglutamate semialdehyde + H2O + NAD+ | cytosol | 1.5.1.12 | rocA [BSU37780] or putC [BSU03210] | -

Subsystem: Glyoxylate Metabolism